One subsystem of AGORA2 Bacillus atrophaeus 1013 1, a genome-scale metabolic model of Bacillus atrophaeus 1013 1, version 2.01: 3 reactions and 5 genes.

1. NG,NG-Dimethyl-L-arginine dimethylamidohydrolase, EC 3.5.3.18
   NG,NG-Dimethyl-L-arginine + H2O <=> L-citrulline + Dimethylamine  (cytosol)
   Genes: BATR131_RS04345

2. triphosphoribosyl-dephospho-CoA synthase
   ATP + Dephospho-CoA + H+ <=> Adenine + 2-(5-triphosphoribosyl)-3-dephospho-CoA  (cytosol)
   Genes: BATR131_RS05615 or BATR131_RS13050 or upp

3. Peptide-methionine thioredoxin-disulfide S-oxidoreductase
   H2O + Peptide-L-methionine + Oxidized thioredoxin <=> Peptide-L-methionine (R)-S-oxide + Reduced thioredoxin  (cytosol)
   Genes: BATR131_RS17020

Subsystem: Others